Biotin metabolism in an organism or community that the file does not name
Subsystem of model_Enovogranatense_leaf (Grupo-de-Diseno-de-Productos-y-Procesos/GEMs-E.-novogranatense), a genome-scale metabolic model of an organism or community that the file does not name. It holds 3 reactions and 2 genes.
The model file names no subsystems; reactions are grouped by the subsystem or pathway that their identifiers have in BiGG, VMH, KEGG or MetaCyc, so a group may be only a fragment of its pathway.

- L-Alanine + H+ + Pimeloyl-CoA ⇌ CoA + CO2 + 8-Amino-7-oxononanoate in the cytosol. 6-Carboxyhexanoyl-CoA:L-alanine C-carboxyhexanoyltransferase (EC 2.3.1.47), encoded by KAJ8772321.1.
- S-Adenosyl-L-methionine + 8-Amino-7-oxononanoate ⇌ 7-8-Diaminononanoate + S-Adenosyl-4-methylthio-2-oxobutanoate in the m0. S-Adenosyl-L-methionine:8-amino-7-oxononanoate aminotransferase (EC 2.6.1.62), encoded by KAJ8750724.1.
- ATP + CO2 + 7-8-Diaminononanoate ⇌ ADP + Phosphate + 3 H+ + Dethiobiotin in the m0. 7,8-Diaminononanoate:carbon-dioxide cyclo-ligase (EC 6.3.3.3), encoded by KAJ8750724.1.